blankName (saracardoso/Metabolic_Models): Transport reactions (part 12 of 21)
Organism: Homo sapiens
4034 reactions and 586 genes.

- NADH [cytosol] -> NADH [peroxisome]. MAR07775, no gene assigned. Closed in the default model.
- NADP+ [peroxisome] -> NADP+ [cytosol]. MAR07777, no gene assigned.
- NADPH [cytosol] -> NADPH [peroxisome]. MAR07779, no gene assigned.
- ADP [cytosol] -> ADP [peroxisome]. MAR07782, no gene assigned. Closed in the default model.
- AMP [cytosol] -> AMP [peroxisome]. MAR07783, no gene assigned. Closed in the default model.
- ATP [cytosol] -> ATP [peroxisome]. MAR07785, no gene assigned. Closed in the default model.
- FADH2 [cytosol] -> FADH2 [peroxisome]. MAR07788, no gene assigned. Closed in the default model.
- FAD [cytosol] -> FAD [peroxisome]. MAR07790, no gene assigned. Closed in the default model.
- 1-piperideine-6-carboxylate [cytosol] -> 1-piperideine-6-carboxylate [peroxisome]. MAR08020, no gene assigned. Closed in the default model.
- acetaldehyde [cytosol] <-> acetaldehyde [peroxisome]. MAR08359, no gene assigned.
- O2- [cytosol] <-> O2- [peroxisome]. MAR08414, no gene assigned.
- hypoxanthine [cytosol] -> hypoxanthine [peroxisome]. MAR08754, no gene assigned. Closed in the default model.
- ethanol [cytosol] <-> ethanol [peroxisome]. MAR08756, no gene assigned.
- urate [peroxisome] -> urate [cytosol]. MAR08860, no gene assigned. Closed in the default model.
- NH3 [cytosol] <-> NH3 [peroxisome]. MAR08926, no gene assigned.
- D-arginine [cytosol] <-> D-arginine [peroxisome]. MAR09181, no gene assigned.
- OAA [peroxisome] <-> OAA [cytosol]. MAR09680, no gene assigned.
- H+ [cytosol] + OAA [cytosol] -> H+ [extracellular] + OAA [extracellular]. Transport of Oxaloacetate, Proton Symport, no gene assigned. PMID 10722937. Closed in the default model.
- acetyl-CoA [cytosol] <-> acetyl-CoA [nucleus]. MAR01090, no gene assigned.
- H+ [cytosol] -> H+ [nucleus]. MAR01095, no gene assigned. Closed in the default model.
- deamido-NAD [cytosol] <-> deamido-NAD [nucleus]. MAR04274, no gene assigned.
- NH3 [cytosol] <-> NH3 [nucleus]. MAR04277, no gene assigned.
- CMP-N-acetylneuraminate [cytosol] <-> CMP-N-acetylneuraminate [nucleus]. MAR04535, encoded by SLC35A1.
- H2O [cytosol] <-> H2O [nucleus]. MAR04893, no gene assigned.
- O2 [cytosol] <-> O2 [nucleus]. MAR04904, no gene assigned.
- CoA [cytosol] <-> CoA [nucleus]. MAR04916, no gene assigned. PMID 14598172.
- PPi [cytosol] <-> PPi [nucleus]. MAR05422, no gene assigned.
- CTP [cytosol] <-> CTP [nucleus]. MAR05423, no gene assigned.
- thioredoxin [cytosol] <-> thioredoxin [nucleus]. MAR06617, no gene assigned.
- oxidized thioredoxin [cytosol] <-> oxidized thioredoxin [nucleus]. MAR06619, no gene assigned.
- 5-pp-inspP5 [cytosol] -> 5-pp-inspP5 [nucleus]. MAR07653, no gene assigned. Closed in the default model.
- biocytin [cytosol] <-> biocytin [nucleus]. MAR07664, no gene assigned.
- AMP [cytosol] <-> AMP [nucleus]. MAR07712, no gene assigned.
- H2O2 [cytosol] <-> H2O2 [nucleus]. MAR07763, no gene assigned.
- Pi [cytosol] <-> Pi [nucleus]. MAR07764, no gene assigned.
- SAM [cytosol] <-> SAM [nucleus]. MAR07765, no gene assigned.
- SAH [cytosol] <-> SAH [nucleus]. MAR07767, no gene assigned.
- NAD+ [cytosol] <-> NAD+ [nucleus]. MAR07773, no gene assigned.
- ATP [cytosol] <-> ATP [nucleus]. MAR07786, no gene assigned.
- GTP [cytosol] <-> GTP [nucleus]. MAR07792, no gene assigned.
- ITP [cytosol] -> ITP [nucleus]. MAR07795, no gene assigned. Closed in the default model.
- UTP [cytosol] <-> UTP [nucleus]. MAR07796, encoded by (NUP160 and NUP133 and NUP37 and NUP98 and NUP107 and NUP43 and NUP85) or NUP50 or NUP188 or NUP93 or NUP88 or NUP155 or NUP153 or NUP214 or NUP210 or NUP42 or NUP54 or NUP58 or NUP210L or RANBP2 or NUP205 or NUP35 or NUP62CL or NUP62 or LENG9.
- dITP [cytosol] -> dITP [nucleus]. MAR07855, no gene assigned. Closed in the default model.
- dTTP [cytosol] -> dTTP [nucleus]. MAR07857, no gene assigned. Closed in the default model.
- dCTP [cytosol] <-> dCTP [nucleus]. MAR07860, no gene assigned.
- dIDP [cytosol] -> dIDP [nucleus]. MAR07877, no gene assigned. Closed in the default model.
- [protein]-L-lysine [cytosol] -> [protein]-L-lysine [nucleus]. MAR08024, no gene assigned. Closed in the default model.
- [protein]-N6,N6,N6-trimethyl-L-lysine [nucleus] -> [protein]-N6,N6,N6-trimethyl-L-lysine [endoplasmic reticulum]. MAR08028, no gene assigned.
- cGMP [cytosol] -> cGMP [nucleus]. MAR08082, no gene assigned. Closed in the default model.
- O2- [cytosol] <-> O2- [nucleus]. MAR08412, no gene assigned.
- DNA [cytosol] <-> DNA [nucleus]. MAR08639, encoded by NUP160 and TPR and NDC1 and NUP133 and NUP37 and SEH1L and NUP50 and AAAS and NUP188 and RAE1 and NUP93 and NUP88 and NUP98 and NUP107 and NUP155 and GLE1 and NUP43 and NUP153 and NUP85 and NUP214 and NUP210 and NUP42 and NUP54 and NUP58 and RANBP2 and AHCTF1 and NUP205 and SEC13 and DDX19B and NUP35 and POM121 and NUP62.
- nicotinamide D-ribonucleotide [cytosol] -> nicotinamide D-ribonucleotide [nucleus]. MAR08789, no gene assigned. Closed in the default model.
- phosphatidylinositol-4,5-bisphosphate [cytosol] <-> phosphatidylinositol-4,5-bisphosphate [nucleus]. MAR08837, no gene assigned.
- 1-phosphatidyl-1D-myo-inositol-4-phosphate [cytosol] -> 1-phosphatidyl-1D-myo-inositol-4-phosphate [nucleus]. MAR08838, no gene assigned. Closed in the default model.
- 1D-myo-inositol-1,3,4,5,6-pentakisphosphate [cytosol] -> 1D-myo-inositol-1,3,4,5,6-pentakisphosphate [nucleus]. MAR08839, no gene assigned. Closed in the default model.
- 1D-myo-inositol-1,3,4,6-tetrakisphosphate [cytosol] -> 1D-myo-inositol-1,3,4,6-tetrakisphosphate [nucleus]. MAR08840, no gene assigned. Closed in the default model.
- 1D-myo-inositol-1,4-bisphosphate [cytosol] -> 1D-myo-inositol-1,4-bisphosphate [nucleus]. MAR08841, no gene assigned. Closed in the default model.
- inositol-1-phosphate [cytosol] -> inositol-1-phosphate [nucleus]. MAR08842, no gene assigned. Closed in the default model.
- myo-inositol-hexakisphosphate [cytosol] -> myo-inositol-hexakisphosphate [nucleus]. MAR08843, no gene assigned. Closed in the default model.
- 1D-myo-inositol-bisdiphosphate-tetrakisphosphate [cytosol] -> 1D-myo-inositol-bisdiphosphate-tetrakisphosphate [nucleus]. MAR08844, no gene assigned. Closed in the default model.
- triphosphate [cytosol] <-> triphosphate [nucleus]. MAR08845, no gene assigned.
- IDP [cytosol] -> IDP [nucleus]. MAR08909, no gene assigned. Closed in the default model.
- tetrahydrobiopterin [nucleus] <-> tetrahydrobiopterin [cytosol]. MAR09673, no gene assigned.
- tetrahydrobiopterin [cytosol] <-> tetrahydrobiopterin [extracellular]. Transport of 5,6,7,8-Tetrahydrobiopterin, no gene assigned. PMID 24870542.
- 1,2-diacylglycerol-LD-TAG pool [nucleus] -> 1,2-diacylglycerol-LD-TAG pool [cytosol]. MAR09674, no gene assigned. Closed in the default model.
- 1,2-diacylglycerol-LD-TAG pool [extracellular] <-> 1,2-diacylglycerol-LD-TAG pool [cytosol]. Diacylglycerol Transport (EC 2.7.1.107), no gene assigned.
- glucosylceramide pool [cytosol] -> glucosylceramide pool [lysosome]. MAR00769, no gene assigned. Closed in the default model.
- D-galactosyl-N-acylsphingosine [cytosol] <-> D-galactosyl-N-acylsphingosine [lysosome]. MAR00791, no gene assigned.
- SM pool [cytosol] -> SM pool [lysosome]. MAR00796, no gene assigned. Closed in the default model.
- SM pool [lysosome] -> SM pool [endoplasmic reticulum]. MAR05249, no gene assigned.
- SM pool [cytosol] <-> SM pool [endoplasmic reticulum]. MAR00771, no gene assigned.
- sphingosine [cytosol] <-> sphingosine [lysosome]. MAR00798, no gene assigned.
- globotriaosylceramide [cytosol] -> globotriaosylceramide [lysosome]. MAR00802, no gene assigned. Closed in the default model.
- GM1 [cytosol] -> GM1 [lysosome]. MAR00831, no gene assigned. Closed in the default model.
- psychosine [cytosol] <-> psychosine [lysosome]. MAR00913, no gene assigned.
- PAPS [cytosol] <-> PAPS [lysosome]. MAR00929, no gene assigned.
- 4-hydroxy-17beta-estradiol [cytosol] -> 4-hydroxy-17beta-estradiol [lysosome]. MAR02087, no gene assigned. Closed in the default model.
- 17beta-estradiol-3,4-semiquinone [cytosol] -> 17beta-estradiol-3,4-semiquinone [lysosome]. MAR02090, no gene assigned. Closed in the default model.
- 17beta-estradiol-2,3-semiquinone [cytosol] -> 17beta-estradiol-2,3-semiquinone [lysosome]. MAR02101, no gene assigned. Closed in the default model.
- chitobiose [extracellular] -> chitobiose [lysosome]. MAR03987, no gene assigned. PMID 17267599.
- H2O [cytosol] -> H2O [lysosome]. MAR04887, no gene assigned. PMID 3888072, 4684694.
- ADP [lysosome] + ATP [cytosol] -> ADP [cytosol] + ATP [lysosome]. MAR04907, encoded by NME1-NME2 or NME3 or NME4 or NME5 or NME7 or AK9 or NME6 or NME1 or NME2. PMID 1459, 18406340, 8132483, 14598172.
- N-acetylglucosamine [lysosome] -> N-acetylglucosamine [cytosol]. MAR04962, no gene assigned. PMID 3988731, 6706970, 7050120.
- N-acetylglucosamine [cytosol] -> N-acetylglucosamine [endoplasmic reticulum]. MAR04960, no gene assigned. PMID 3988731, 6706970, 7050120. Closed in the default model.
- Pi [lysosome] -> Pi [cytosol]. MAR05047, encoded by SLC25A19. PMID 8691743.
- arginine [lysosome] -> arginine [cytosol]. MAR05048, encoded by SLC36A1. PMID 17466261, 7718542, 10049700, 10072483, 10391915, 10574970, 11004451, 11311135, 11389679, 11557028, 11564694, 11742812, 11827462, 12117417, 12824232, 14574404, 14770310, 7690540, 9751058, 9759917, 12883891, 16288981, 1904693, 4424190, 6432599, 9868191, 15465786, 16082501.
- asparagine [lysosome] -> asparagine [cytosol]. MAR05049, encoded by SLC36A1. PMID 11452978.
- aspartate [lysosome] -> aspartate [cytosol]. MAR05050, encoded by SLC36A1.
- cysteine [lysosome] -> cysteine [cytosol]. MAR05051, encoded by SLC36A1. PMID 911815.
- glutamine [lysosome] -> glutamine [cytosol]. MAR05052, encoded by SLC36A1. PMID 11311135, 11742806, 15280038, 16785209, 9829974.
- glycine [lysosome] -> glycine [cytosol]. MAR05053, encoded by SLC36A1. PMID 16171773, 911815. Closed in the default model.
- histidine [lysosome] -> histidine [cytosol]. MAR05054, encoded by SLC36A1. PMID 14770310, 11004451, 15465786, 16082501, 17466261, 7718542, 10049700, 10072483, 10391915, 10574970, 11311135, 11389679, 11557028, 11564694, 11742812, 11827462, 12117417, 12824232, 14574404, 7690540, 9751058, 9759917, 12883891, 16288981, 1904693, 4424190, 6432599, 9868191. Closed in the default model.
- leucine [lysosome] -> leucine [cytosol]. MAR05055, encoded by SLC36A1. PMID 911815, 12930836, 16288981.
- lysine [lysosome] -> lysine [cytosol]. MAR05056, encoded by SLC36A1. PMID 17466261, 7718542, 10049700, 10072483, 10391915, 10574970, 11004451, 11311135, 11389679, 11557028, 11564694, 11742812, 11827462, 12117417, 12824232, 14574404, 14770310, 7690540, 9751058, 9759917, 12883891, 16288981, 1904693, 4424190, 6432599, 9868191, 15465786, 16082501.
- methionine [lysosome] -> methionine [cytosol]. MAR05057, encoded by SLC36A1. PMID 12930836, 16288981, 911815, 10049700, 10574970, 11389679, 11557028, 11564694, 12824232, 14574404.
- phenylalanine [lysosome] -> phenylalanine [cytosol]. MAR05058, encoded by SLC36A1. PMID 10049700, 10574970, 11389679, 11557028, 11564694, 12824232, 14574404.
- proline [lysosome] -> proline [cytosol]. MAR05059, encoded by SLC36A1. PMID 11004451, 911815. Closed in the default model.
- serine [lysosome] -> serine [cytosol]. MAR05060, encoded by SLC36A1. PMID 11004451, 911815.
- tryptophan [lysosome] -> tryptophan [cytosol]. MAR05061, encoded by SLC36A1.
- tyrosine [lysosome] -> tyrosine [cytosol]. MAR05062, encoded by OCA2 or SLC36A1. PMID 12930836, 16288981, 911815, 10049700, 10574970, 11389679, 11557028, 11564694, 12824232, 14574404.
- valine [lysosome] -> valine [cytosol]. MAR05063, encoded by SLC36A1.
- alanine [lysosome] -> alanine [cytosol]. MAR05064, encoded by SLC36A1. PMID 4684694, 911815. Closed in the default model.
- isoleucine [lysosome] -> isoleucine [cytosol]. MAR05065, encoded by SLC36A1. PMID 11004451, 11078698, 11311135, 11742806, 16785209, 911815.
- threonine [lysosome] -> threonine [cytosol]. MAR05066, encoded by SLC36A1. PMID 911815.
- glutamate [lysosome] -> glutamate [cytosol]. MAR05067, encoded by SLC36A1.
- GM2A [cytosol] -> GM2A [lysosome]. MAR05226, no gene assigned. Closed in the default model.
- apocytochrome-C [cytosol] -> apocytochrome-C [lysosome]. MAR05228, no gene assigned. Closed in the default model.
- LPL [cytosol] -> LPL [lysosome]. MAR05230, no gene assigned. Closed in the default model.
- [protein]-L-serine [cytosol] -> [protein]-L-serine [lysosome]. MAR07199, no gene assigned. Closed in the default model.
- [protein]-L-serine [lysosome] <-> [protein]-L-serine [endoplasmic reticulum]. MAR07198, no gene assigned.
- [protein]-L-serine [Golgi apparatus] <-> [protein]-L-serine [lysosome]. MAR07432, no gene assigned.
- D-xylose [lysosome] -> D-xylose [cytosol]. MAR07252, no gene assigned.
- D-xylose [cytosol] <-> D-xylose [extracellular]. MAR08867, encoded by SLC2A3.
- [protein]-L-asparagine [cytosol] <-> [protein]-L-asparagine [lysosome]. MAR07283, no gene assigned.
- [protein]-L-asparagine [lysosome] <-> [protein]-L-asparagine [endoplasmic reticulum]. MAR07284, no gene assigned.
- mannose [lysosome] -> mannose [cytosol]. MAR07430, no gene assigned.
- mannose [cytosol] <-> mannose [extracellular]. MAR04973, encoded by SLC2A3 or SLC2A1 or SLC2A2. PMID 12750891.
- mannose [extracellular] + Na+ [extracellular] -> mannose [cytosol] + Na+ [cytosol]. MAR04975, encoded by SLC5A9. Closed in the default model.
- UDP-N-acetyl-D-galactosamine [cytosol] <-> UDP-N-acetyl-D-galactosamine [lysosome]. MAR07470, no gene assigned.
- AMP [cytosol] <-> AMP [lysosome]. MAR07711, no gene assigned.
- CMP [cytosol] <-> CMP [lysosome]. MAR07720, no gene assigned.
- dTMP [cytosol] <-> dTMP [lysosome]. MAR07724, no gene assigned.
- CoA [cytosol] <-> CoA [lysosome]. MAR07730, no gene assigned.
- dephospho-CoA [cytosol] <-> dephospho-CoA [lysosome]. MAR07732, no gene assigned.
- H2O2 [cytosol] -> H2O2 [lysosome]. MAR07762, no gene assigned. Closed in the default model.
- ATP [cytosol] + 3 H+ [cytosol] + H2O [cytosol] -> ADP [cytosol] + 4 H+ [lysosome] + Pi [cytosol]. MAR07799, encoded by ATP6V0A1 or ATP6V1H or ATP6AP1 or ATP6V0A4 or TCIRG1 or ATP6V0B or ATP6V0D2 or ATP6V0D1 or ATP6V0A2 or ATP6V0C. Closed in the default model.
- de-Fuc form of PA6 [extracellular] -> de-Fuc form of PA6 [lysosome]. MAR07907, no gene assigned. Closed in the default model.
- 10-formyl-THF [cytosol] <-> 10-formyl-THF [lysosome]. MAR07927, no gene assigned.
- pentaglutamyl-folate(DHF) [cytosol] -> pentaglutamyl-folate(DHF) [lysosome]. MAR08118, no gene assigned. Closed in the default model.
- dihydrofolate [cytosol] <-> dihydrofolate [lysosome]. MAR08131, no gene assigned.
- beta-GalNAc-globoside [cytosol] -> beta-GalNAc-globoside [lysosome]. MAR08196, no gene assigned. Closed in the default model.
- alpha-GalNAc-globoside [cytosol] <-> alpha-GalNAc-globoside [lysosome]. MAR08200, no gene assigned.
- globoside [cytosol] -> globoside [lysosome]. MAR08203, no gene assigned. Closed in the default model.
- sulfatide galactocerebroside [cytosol] -> sulfatide galactocerebroside [lysosome]. MAR08208, no gene assigned. Closed in the default model.
- digalactosylceramide [cytosol] -> digalactosylceramide [lysosome]. MAR08216, no gene assigned. Closed in the default model.
- N-acetylgalactosamine [lysosome] -> N-acetylgalactosamine [cytosol]. MAR08370, no gene assigned.
- N-acetylgalactosamine [cytosol] -> N-acetylgalactosamine [Golgi apparatus]. MAR08193, no gene assigned. Closed in the default model.
- N-acetylgalactosamine [cytosol] -> N-acetylgalactosamine [extracellular]. N-Acetylgalactosamine Export, no gene assigned. PMID 25901891.
- maltose [cytosol] <-> maltose [lysosome]. MAR08588, no gene assigned.
- maltotriose [cytosol] <-> maltotriose [lysosome]. MAR08590, no gene assigned.
- methanol [cytosol] -> methanol [lysosome]. MAR08753, no gene assigned. Closed in the default model.
- galactose [lysosome] -> galactose [cytosol]. MAR08765, no gene assigned.
- galactose [cytosol] <-> galactose [extracellular]. MAR04858, encoded by SLC2A3 or SLC2A1 or SLC2A8 or SLC2A2 or SLC2A10. PMID 11780753, 11882499, 12750891, 16669350, 1701966, 3399500.
- galactose [extracellular] + Na+ [extracellular] -> galactose [cytosol] + Na+ [cytosol]. MAR08876, encoded by SLC5A9. Closed in the default model.
- galactose [extracellular] + 2 Na+ [extracellular] -> galactose [cytosol] + 2 Na+ [cytosol]. MAR08877, encoded by SLC5A1. Closed in the default model.
- ATP [cytosol] + galactose [extracellular] + H2O [cytosol] + 2 Na+ [extracellular] -> ADP [cytosol] + galactose [cytosol] + H+ [cytosol] + 2 Na+ [cytosol] + Pi [cytosol]. Transport of D-Galactose from Extracellular Space to Cytosol of Mucosal Cells in Small Intestine, encoded by SLC5A1. PMID 20522896, 14642859. Closed in the default model.
- galactose [extracellular] + 2 H+ [extracellular] -> galactose [cytosol] + 2 H+ [cytosol]. D-Galactose Transport via Proton Symport (EC 2.4.1.92), encoded by SLC5A1. PMID 11024018, 11034615, 12748858, 2490366, 8063771. Closed in the default model.
- UDP [cytosol] <-> UDP [lysosome]. MAR08858, no gene assigned.
- 6-deoxy-L-galactose [lysosome] -> 6-deoxy-L-galactose [cytosol]. MAR08875, no gene assigned.
- glucose [lysosome] -> glucose [cytosol]. MAR08885, no gene assigned.
- glucose [cytosol] -> glucose [extracellular]. MAR05029, encoded by SLC2A3 or SLC2A9 or SLC2A1 or SLC2A11 or SLC2A8 or SLC5A2 or SLC2A5 or SLC2A12 or SLC2A6 or SLC2A2 or SLC2A14 or SLC2A4 or SLC2A7 or SLC2A10. PMID 11780753, 11780754, 11882499, 16314530, 16669350, 9770484. Closed in the default model.
- glucose [extracellular] + Na+ [extracellular] -> glucose [cytosol] + Na+ [cytosol]. MAR05450, encoded by SLC5A9 or SLC5A2 or SLC5A12 or SLC5A10 or SLC5A11. PMID 12748858. Closed in the default model.
- glucose [cytosol] <-> glucose [Golgi apparatus]. MAR07675, encoded by SLC2A1.
- glucose [cytosol] <-> glucose [endoplasmic reticulum]. MAR05027, encoded by SLC2A1. PMID 11780753, 11780754, 11882499, 16314530, 16669350, 9770484.
- glucose [endoplasmic reticulum] -> glucose [extracellular]. Glucose Transport via Membrane Vesicle (EC 3.2.1.31), no gene assigned. PMID 11882499. Closed in the default model.
- glucose [extracellular] + 2 Na+ [extracellular] -> glucose [cytosol] + 2 Na+ [cytosol]. MAR08884, encoded by SLC5A1. Closed in the default model.
- glucose [extracellular] + 2 H+ [extracellular] -> glucose [cytosol] + 2 H+ [cytosol]. Transport of D-Glucose  via Proton Symport (EC 3.2.1.50), encoded by SLC5A1. PMID 11024018, 11034615, 12748858, 2490366, 8063771. Closed in the default model.
- ATP [cytosol] + glucose [extracellular] + H2O [cytosol] + 2 Na+ [extracellular] -> ADP [cytosol] + glucose [cytosol] + H+ [cytosol] + 2 Na+ [cytosol] + Pi [cytosol]. Transport of D-Glucose from Extracellular Space to Cytosol of Mucosal Cells in Small Intestine, encoded by SLC5A1. PMID 20522896, 14642859. Closed in the default model.
- H+ [cytosol] + L-iduronic acid [cytosol] <-> H+ [lysosome] + L-iduronic acid [lysosome]. MAR08908, encoded by SLC17A5.
- fatty acid pool [lysosome] -> fatty acid pool [cytosol]. MAR09672, no gene assigned.
- fatty acid pool [cytosol] -> fatty acid pool [extracellular]. MAR08720, no gene assigned. Closed in the default model.
- fatty acid pool [cytosol] <-> fatty acid pool [peroxisome]. fatty acid pool transport (Cytosol to Peroxisome), no gene assigned.
- CDP-diacylglycerol-LD-PI pool [lysosome] -> CDP-diacylglycerol-LD-PI pool [endoplasmic reticulum]. MAR00612, no gene assigned.
- N-acetylglucosamine [lysosome] -> N-acetylglucosamine [endoplasmic reticulum]. MAR04961, no gene assigned. PMID 3988731, 6706970, 7050120. Closed in the default model.
- PI pool [lysosome] -> PI pool [endoplasmic reticulum]. MAR05250, no gene assigned.
- PI pool [cytosol] <-> PI pool [endoplasmic reticulum]. MAR00467, no gene assigned.
- PC-LD pool [lysosome] -> PC-LD pool [endoplasmic reticulum]. MAR05251, no gene assigned.
- PC-LD pool [cytosol] <-> PC-LD pool [endoplasmic reticulum]. MAR00461, encoded by PCTP.
- PE-LD pool [lysosome] -> PE-LD pool [endoplasmic reticulum]. MAR05252, no gene assigned.
- 2 PE-LD pool [cytosol] <-> 2 PE-LD pool [endoplasmic reticulum]. Transport of Lysophosphatidylethanolamine, encoded by FABP1. PMID 9555061, 18511927, 9054409, 9082452, 19019918.
- PS-LD pool [lysosome] -> PS-LD pool [endoplasmic reticulum]. MAR05253, no gene assigned.
- PS-LD pool [cytosol] <-> PS-LD pool [endoplasmic reticulum]. MAR00466, no gene assigned.
- 2-lysolecithin pool [lysosome] -> 2-lysolecithin pool [endoplasmic reticulum]. MAR05255, no gene assigned.
- 2-lysolecithin pool [cytosol] <-> 2-lysolecithin pool [endoplasmic reticulum]. MAR00462, no gene assigned.
- (10Z)-heptadecenoic acid [lysosome] -> (10Z)-heptadecenoic acid [cytosol]. MAR09738, no gene assigned. Closed in the default model.
- (11Z,14Z)-eicosadienoic acid [lysosome] -> (11Z,14Z)-eicosadienoic acid [cytosol]. MAR09739, no gene assigned. Closed in the default model.
- (11Z,14Z,17Z)-eicosatrienoic acid [lysosome] -> (11Z,14Z,17Z)-eicosatrienoic acid [cytosol]. MAR09740, no gene assigned. Closed in the default model.
- (13Z)-eicosenoic acid [lysosome] -> (13Z)-eicosenoic acid [cytosol]. MAR09741, no gene assigned. Closed in the default model.
- (13Z)-octadecenoic acid [lysosome] -> (13Z)-octadecenoic acid [cytosol]. MAR09742, no gene assigned. Closed in the default model.
- (13Z,16Z)-docosadienoic acid [lysosome] -> (13Z,16Z)-docosadienoic acid [cytosol]. MAR09743, no gene assigned. Closed in the default model.
- (4Z,7Z,10Z,13Z,16Z)-DPA [lysosome] -> (4Z,7Z,10Z,13Z,16Z)-DPA [cytosol]. MAR09744, no gene assigned. Closed in the default model.
- (6Z,9Z)-octadecadienoic acid [lysosome] -> (6Z,9Z)-octadecadienoic acid [cytosol]. MAR09745, no gene assigned. Closed in the default model.
- (6Z,9Z,12Z,15Z,18Z)-TPA [lysosome] -> (6Z,9Z,12Z,15Z,18Z)-TPA [cytosol]. MAR09746, no gene assigned. Closed in the default model.
- (6Z,9Z,12Z,15Z,18Z,21Z)-THA [lysosome] -> (6Z,9Z,12Z,15Z,18Z,21Z)-THA [cytosol]. MAR09747, no gene assigned. Closed in the default model.
- (7Z)-octadecenoic acid [lysosome] -> (7Z)-octadecenoic acid [cytosol]. MAR09748, no gene assigned. Closed in the default model.
- (7Z)-tetradecenoic acid [lysosome] -> (7Z)-tetradecenoic acid [cytosol]. MAR09749, no gene assigned. Closed in the default model.
- (9E)-tetradecenoic acid [lysosome] -> (9E)-tetradecenoic acid [cytosol]. MAR09750, no gene assigned. Closed in the default model.
- (9Z,12Z,15Z,18Z)-TTA [lysosome] -> (9Z,12Z,15Z,18Z)-TTA [cytosol]. MAR09751, no gene assigned. Closed in the default model.
- (9Z,12Z,15Z,18Z,21Z)-TPA [lysosome] -> (9Z,12Z,15Z,18Z,21Z)-TPA [cytosol]. MAR09752, no gene assigned. Closed in the default model.
- 10,13,16,19-docosatetraenoic acid [lysosome] -> 10,13,16,19-docosatetraenoic acid [cytosol]. MAR09753, no gene assigned. Closed in the default model.
- 10,13,16-docosatriynoic acid [lysosome] -> 10,13,16-docosatriynoic acid [cytosol]. MAR09754, no gene assigned. Closed in the default model.
- 12,15,18,21-tetracosatetraenoic acid [lysosome] -> 12,15,18,21-tetracosatetraenoic acid [cytosol]. MAR09755, no gene assigned. Closed in the default model.
- 13,16,19-docosatrienoic acid [lysosome] -> 13,16,19-docosatrienoic acid [cytosol]. MAR09756, no gene assigned. Closed in the default model.
- 7-palmitoleic acid [lysosome] -> 7-palmitoleic acid [cytosol]. MAR09757, no gene assigned. Closed in the default model.
- 8,11-eicosadienoic acid [lysosome] -> 8,11-eicosadienoic acid [cytosol]. MAR09758, no gene assigned. Closed in the default model.
- 9-eicosenoic acid [lysosome] -> 9-eicosenoic acid [cytosol]. MAR09759, no gene assigned. Closed in the default model.
- 9-heptadecylenic acid [lysosome] -> 9-heptadecylenic acid [cytosol]. MAR09760, no gene assigned. Closed in the default model.
- adrenic acid [lysosome] -> adrenic acid [cytosol]. MAR09761, no gene assigned. Closed in the default model.
- arachidonate [lysosome] -> arachidonate [cytosol]. MAR09762, no gene assigned. Closed in the default model.
- behenic acid [lysosome] -> behenic acid [cytosol]. MAR09763, no gene assigned. Closed in the default model.
- cerotic acid [lysosome] -> cerotic acid [cytosol]. MAR09764, no gene assigned. Closed in the default model.
- cis-cetoleic acid [lysosome] -> cis-cetoleic acid [cytosol]. MAR09765, no gene assigned. Closed in the default model.
- cis-erucic acid [lysosome] -> cis-erucic acid [cytosol]. MAR09766, no gene assigned. Closed in the default model.
- cis-gondoic acid [lysosome] -> cis-gondoic acid [cytosol]. MAR09767, no gene assigned. Closed in the default model.
- cis-vaccenic acid [lysosome] -> cis-vaccenic acid [cytosol]. MAR09768, no gene assigned. Closed in the default model.
- DHA [lysosome] -> DHA [cytosol]. MAR09769, no gene assigned. Closed in the default model.
- dihomo-gamma-linolenate [lysosome] -> dihomo-gamma-linolenate [cytosol]. MAR09770, no gene assigned. Closed in the default model.
- DPA [lysosome] -> DPA [cytosol]. MAR09771, no gene assigned. Closed in the default model.
- eicosanoate [lysosome] -> eicosanoate [cytosol]. MAR09772, no gene assigned. Closed in the default model.
- elaidate [lysosome] -> elaidate [cytosol]. MAR09773, no gene assigned. Closed in the default model.
- EPA [lysosome] -> EPA [cytosol]. MAR09774, no gene assigned. Closed in the default model.
- gamma-linolenate [lysosome] -> gamma-linolenate [cytosol]. MAR09775, no gene assigned. Closed in the default model.
- henicosanoic acid [lysosome] -> henicosanoic acid [cytosol]. MAR09776, no gene assigned. Closed in the default model.
- lauric acid [lysosome] -> lauric acid [cytosol]. MAR09777, no gene assigned. Closed in the default model.
- lignocerate [lysosome] -> lignocerate [cytosol]. MAR09778, no gene assigned. Closed in the default model.
- linoleate [lysosome] -> linoleate [cytosol]. MAR09779, no gene assigned. Closed in the default model.
- linolenate [lysosome] -> linolenate [cytosol]. MAR09780, no gene assigned. Closed in the default model.
- margaric acid [lysosome] -> margaric acid [cytosol]. MAR09781, no gene assigned. Closed in the default model.
- mead acid [lysosome] -> mead acid [cytosol]. MAR09782, no gene assigned. Closed in the default model.
- myristic acid [lysosome] -> myristic acid [cytosol]. MAR09783, no gene assigned. Closed in the default model.
- nervonic acid [lysosome] -> nervonic acid [cytosol]. MAR09784, no gene assigned. Closed in the default model.
- ATP [cytosol] + H2O [cytosol] + nervonic acid [cytosol] -> ADP [cytosol] + H+ [cytosol] + nervonic acid [extracellular] + Pi [cytosol]. MAR00339, encoded by ABCA1. Closed in the default model.
- nervonic acid [extracellular] -> nervonic acid [cytosol]. MAR00336, encoded by SLC27A6 or FABP3 or SLC27A1 or CD36 or SLC27A3 or FABP2 or FABP1 or FABP7 or FABP5 or SLC27A4 or FABP6 or FABP4 or FABP12 or FABP9. Closed in the default model.
- Na+ [extracellular] + nervonic acid [extracellular] -> Na+ [cytosol] + nervonic acid [cytosol]. MAR08947 (EC 6.2.1.-), encoded by SLC27A6 or SLC27A1 or SLC27A3 or SLC27A4.
- ATP [cytosol] + H2O [cytosol] + nervonic acid [extracellular] -> ADP [cytosol] + H+ [cytosol] + nervonic acid [cytosol] + Pi [cytosol]. Transport of 15-Tetracosenoate, Diffusion, encoded by SLC27A5 or SLC27A6 or SLC27A1 or SLC27A2 or SLC27A3 or SLC27A4. PMID 16868315, 17901542, 16357361, 17495600. Closed in the default model.
- nonadecylic acid [lysosome] -> nonadecylic acid [cytosol]. MAR09785, no gene assigned. Closed in the default model.
- ATP [cytosol] + H2O [cytosol] + nonadecylic acid [cytosol] -> ADP [cytosol] + H+ [cytosol] + nonadecylic acid [extracellular] + Pi [cytosol]. MAR00281, encoded by ABCA1. Closed in the default model.
- nonadecylic acid [extracellular] -> nonadecylic acid [cytosol]. MAR00278, encoded by SLC27A6 or FABP3 or SLC27A1 or CD36 or SLC27A3 or FABP2 or FABP1 or FABP7 or FABP5 or SLC27A4 or FABP6 or FABP4 or FABP12 or FABP9.
- oleate [lysosome] -> oleate [cytosol]. MAR09786, no gene assigned. Closed in the default model.
- ATP [cytosol] + H2O [cytosol] + oleate [cytosol] -> ADP [cytosol] + H+ [cytosol] + oleate [extracellular] + Pi [cytosol]. MAR00265, encoded by ABCA1. PMID 16858612.
- oleate [extracellular] -> oleate [cytosol]. MAR00262, encoded by SLC27A6 or FABP3 or SLC27A1 or CD36 or SLC27A3 or FABP2 or FABP1 or FABP7 or FABP5 or SLC27A4 or FABP6 or FABP4 or FABP12 or FABP9. PMID 12883891, 12856180, 11023036, 1554704, 18021224, 4553030, 793184, 8725559, 8781017, 12739169. Closed in the default model.
- Na+ [extracellular] + oleate [extracellular] -> Na+ [cytosol] + oleate [cytosol]. MAR08940 (EC 6.2.1.-), encoded by SLC27A6 or SLC27A1 or SLC27A3 or SLC27A4. Closed in the default model.
- ATP [cytosol] + CoA [cytosol] + oleate [extracellular] -> AMP [cytosol] + oleoyl-CoA [cytosol] + PPi [cytosol]. Uptake of Octadecenoate, encoded by SLC27A4. PMID 10518211, 20086080, 12856180, 26635907. Closed in the default model.
- oleoyl-CoA [cytosol] <-> oleoyl-CoA [peroxisome]. Fatty Acid Intracellular Transport, no gene assigned.
- oleoyl-CoA [cytosol] <-> oleoyl-CoA [mitochondria]. Postulated Transport Reaction (EC 2.3.1.86), no gene assigned.
- omega-3-arachidonic acid [lysosome] -> omega-3-arachidonic acid [cytosol]. MAR09787, no gene assigned. Closed in the default model.
- ATP [cytosol] + H2O [cytosol] + omega-3-arachidonic acid [cytosol] -> ADP [cytosol] + H+ [cytosol] + omega-3-arachidonic acid [extracellular] + Pi [cytosol]. MAR00359, encoded by ABCA1. Closed in the default model.
- omega-3-arachidonic acid [extracellular] -> omega-3-arachidonic acid [cytosol]. MAR00356, encoded by SLC27A6 or FABP3 or SLC27A1 or CD36 or SLC27A3 or FABP2 or FABP1 or FABP7 or FABP5 or SLC27A4 or FABP6 or FABP4 or FABP12 or FABP9.
- palmitate [lysosome] -> palmitate [cytosol]. MAR09788, no gene assigned. Closed in the default model.
- palmitolate [lysosome] -> palmitolate [cytosol]. MAR09789, no gene assigned. Closed in the default model.
- pentadecylic acid [lysosome] -> pentadecylic acid [cytosol]. MAR09790, no gene assigned. Closed in the default model.
- ATP [cytosol] + H2O [cytosol] + pentadecylic acid [cytosol] -> ADP [cytosol] + H+ [cytosol] + pentadecylic acid [extracellular] + Pi [cytosol]. MAR00215, encoded by ABCA1. Closed in the default model.
- pentadecylic acid [extracellular] -> pentadecylic acid [cytosol]. MAR00212, encoded by SLC27A6 or FABP3 or SLC27A1 or CD36 or SLC27A3 or FABP2 or FABP1 or FABP7 or FABP5 or SLC27A4 or FABP6 or FABP4 or FABP12 or FABP9.
- physeteric acid [lysosome] -> physeteric acid [cytosol]. MAR09791, no gene assigned. Closed in the default model.
- ATP [cytosol] + H2O [cytosol] + physeteric acid [cytosol] -> ADP [cytosol] + H+ [cytosol] + physeteric acid [extracellular] + Pi [cytosol]. MAR00211, encoded by ABCA1. Closed in the default model.
- physeteric acid [extracellular] -> physeteric acid [cytosol]. MAR00208, encoded by SLC27A6 or FABP3 or SLC27A1 or CD36 or SLC27A3 or FABP2 or FABP1 or FABP7 or FABP5 or SLC27A4 or FABP6 or FABP4 or FABP12 or FABP9.
- stearate [lysosome] -> stearate [cytosol]. MAR09792, no gene assigned. Closed in the default model.
- ATP [cytosol] + H2O [cytosol] + stearate [cytosol] -> ADP [cytosol] + H+ [cytosol] + Pi [cytosol] + stearate [extracellular]. MAR00253, encoded by ABCA1. PMID 16858612.
- stearate [extracellular] -> stearate [cytosol]. MAR00248, encoded by SLC27A6 or FABP3 or SLC27A1 or CD36 or SLC27A3 or FABP2 or FABP1 or FABP7 or FABP5 or SLC27A4 or FABP6 or FABP4 or FABP12 or FABP9. PMID 12883891, 12856180, 11023036, 1554704, 18021224, 4553030, 793184, 8725559, 8781017, 12739169. Closed in the default model.
- Na+ [extracellular] + stearate [extracellular] -> Na+ [cytosol] + stearate [cytosol]. MAR08941 (EC 6.2.1.-), encoded by SLC27A6 or SLC27A1 or SLC27A3 or SLC27A4. Closed in the default model.
- ATP [cytosol] + CoA [cytosol] + stearate [extracellular] -> AMP [cytosol] + PPi [cytosol] + stearoyl-CoA [cytosol]. Uptake of Octadecanoate (N-C18:0), no gene assigned. PMID 10518211, 20086080, 12856180, 26635907. Closed in the default model.
- stearoyl-CoA [cytosol] -> stearoyl-CoA [peroxisome]. Fatty Acid Intracellular Transport (EC 2.4.99.7), no gene assigned. Closed in the default model.
- ATP [cytosol] + H2O [cytosol] + stearoyl-CoA [cytosol] -> ADP [cytosol] + H+ [cytosol] + Pi [cytosol] + stearoyl-CoA [peroxisome]. Transport of Stearoyl Coenzyme A from Cytosol to Peroxisomes, encoded by ABCD1. Closed in the default model.
- stearidonic acid [lysosome] -> stearidonic acid [cytosol]. MAR09793, encoded by SLC27A5. Closed in the default model.
- ATP [cytosol] + H2O [cytosol] + stearidonic acid [cytosol] -> ADP [cytosol] + H+ [cytosol] + Pi [cytosol] + stearidonic acid [extracellular]. MAR00355, encoded by ABCA1. Closed in the default model.
- stearidonic acid [extracellular] -> stearidonic acid [cytosol]. MAR00352, encoded by SLC27A6 or FABP3 or SLC27A1 or CD36 or SLC27A3 or FABP2 or FABP1 or FABP7 or FABP5 or SLC27A4 or FABP6 or FABP4 or FABP12 or FABP9.
- tricosanoic acid [lysosome] -> tricosanoic acid [cytosol]. MAR09794, no gene assigned. Closed in the default model.
- ATP [cytosol] + H2O [cytosol] + tricosanoic acid [cytosol] -> ADP [cytosol] + H+ [cytosol] + Pi [cytosol] + tricosanoic acid [extracellular]. MAR00329, encoded by ABCA1.
- tricosanoic acid [extracellular] -> tricosanoic acid [cytosol]. MAR00326, encoded by SLC27A6 or FABP3 or SLC27A1 or CD36 or SLC27A3 or FABP2 or FABP1 or FABP7 or FABP5 or SLC27A4 or FABP6 or FABP4 or FABP12 or FABP9. Closed in the default model.
- tridecylic acid [lysosome] -> tridecylic acid [cytosol]. MAR09795, no gene assigned. Closed in the default model.
- ATP [cytosol] + H2O [cytosol] + tridecylic acid [cytosol] -> ADP [cytosol] + H+ [cytosol] + Pi [cytosol] + tridecylic acid [extracellular]. MAR00194, encoded by ABCA1. Closed in the default model.
- tridecylic acid [extracellular] -> tridecylic acid [cytosol]. MAR00191, encoded by SLC27A6 or FABP3 or SLC27A1 or CD36 or SLC27A3 or FABP2 or FABP1 or FABP7 or FABP5 or SLC27A4 or FABP6 or FABP4 or FABP12 or FABP9.
- ximenic acid [lysosome] -> ximenic acid [cytosol]. MAR09796, no gene assigned. Closed in the default model.
- ATP [cytosol] + H2O [cytosol] + ximenic acid [cytosol] -> ADP [cytosol] + H+ [cytosol] + Pi [cytosol] + ximenic acid [extracellular]. MAR00347, encoded by ABCA1. Closed in the default model.
- ximenic acid [extracellular] -> ximenic acid [cytosol]. MAR00344, encoded by SLC27A6 or FABP3 or SLC27A1 or CD36 or SLC27A3 or FABP2 or FABP1 or FABP7 or FABP5 or SLC27A4 or FABP6 or FABP4 or FABP12 or FABP9.
- ceramide pool [cytosol] -> ceramide pool [Golgi apparatus]. MAR00731, encoded by CERT1.
- CoA [cytosol] -> CoA [Golgi apparatus]. MAR00732, no gene assigned. Closed in the default model.
- UDP-galactose [cytosol] + UMP [Golgi apparatus] <-> UDP-galactose [Golgi apparatus] + UMP [cytosol]. MAR00918, encoded by SLC35A3 or SLC35D2 or SLC35B4 or SLC35D2-HSD17B3.
- UMP [cytosol] <-> UMP [lysosome]. MAR07715, no gene assigned.
- UDP-glucuronate [cytosol] + UMP [Golgi apparatus] <-> UDP-glucuronate [Golgi apparatus] + UMP [cytosol]. MAR07204, no gene assigned.
- UDP-N-acetyl-D-galactosamine [cytosol] + UMP [Golgi apparatus] <-> UDP-N-acetyl-D-galactosamine [Golgi apparatus] + UMP [cytosol]. MAR07433, encoded by SLC35A2.
- UDP-N-acetylglucosamine [cytosol] + UMP [Golgi apparatus] <-> UDP-N-acetylglucosamine [Golgi apparatus] + UMP [cytosol]. MAR07434, encoded by SLC35D2 or SLC35D2-HSD17B3.
- UDP-glucose [cytosol] + UMP [endoplasmic reticulum] <-> UDP-glucose [endoplasmic reticulum] + UMP [cytosol]. MAR04879, no gene assigned. PMID 9759482.
- UDP-glucuronate [cytosol] + UMP [endoplasmic reticulum] <-> UDP-glucuronate [endoplasmic reticulum] + UMP [cytosol]. MAR04880, encoded by SLC35D1. PMID 9759482.
- UMP [cytosol] -> UMP [endoplasmic reticulum]. MAR08859, no gene assigned. Closed in the default model.
- UDP-N-acetylglucosamine [cytosol] + UMP [endoplasmic reticulum] -> UDP-N-acetylglucosamine [endoplasmic reticulum] + UMP [cytosol]. MAR04881, encoded by SLC35D2 or SLC35D2-HSD17B3. PMID 12759756, 17466261, 9759482.
- UDP-galactose [cytosol] + UMP [endoplasmic reticulum] -> UDP-galactose [endoplasmic reticulum] + UMP [cytosol]. MAR06385, encoded by SLC35A2. PMID 12759756.
- H2O [cytosol] <-> H2O [Golgi apparatus]. MAR04892, no gene assigned.
- disialyl-T antigen [Golgi apparatus] -> disialyl-T antigen [cytosol]. MAR04955, no gene assigned. Closed in the default model.
- disialyl-T antigen [cytosol] -> disialyl-T antigen [extracellular]. MAR07173, no gene assigned. Closed in the default model.